Glutamate metabolism in an organism or community that the file does not name
Subsystem of SRR9221928.asm1 (Gibbons-Lab/2021_microbiome_course_data), a genome-scale metabolic model of an organism or community that the file does not name. It holds 8 reactions and 15 genes.
The model file names no subsystems; reactions are grouped by the subsystem or pathway that their identifiers have in BiGG, VMH, KEGG or MetaCyc, so a group may be only a fragment of its pathway.

1. Glutaminase, EC 1.4.1.13, 1.4.7.1, 3.5.1.2, 3.5.1.38, 4.3.3.6, 6.3.4.2, 6.3.5.2, 6.3.5.4, 6.3.5.5
   L-Glutamine + H2O -> L-Glutamate + Ammonium  (periplasm)
   Genes: k141_37_7

2. Glutamine synthetase, EC 6.3.1.2
   ATP + L-Glutamate + Ammonium -> ADP + L-Glutamine + H+ + Phosphate  (cytosol)
   Genes: k141_368_40

3. Glutaminase, EC 1.4.1.13, 1.4.7.1, 3.5.1.2, 3.5.1.38, 4.3.3.6, 6.3.4.2, 6.3.5.2, 6.3.5.4, 6.3.5.5
   L-Glutamine + H2O -> L-Glutamate + Ammonium  (cytosol)
   Genes: k141_102_19 or k141_169_37 or k141_169_38 or k141_268_24 or k141_351_1 or k141_368_235

4. Glutamate Decarboxylase, EC 4.1.1.15
   L-Glutamate + H+ -> 4-Aminobutanoate + CO2  (cytosol)
   Genes: k141_102_18 or k141_369_191

5. Glutamate dehydrogenase  NAD, EC 1.4.1.2, 1.4.1.3, 1.4.1.4
   L-Glutamate + H2O + NAD+ <-> 2-Oxoglutarate + H+ + NADH + Ammonium  (cytosol)
   Genes: k141_368_116

6. Glutamate dehydrogenase (NADP), EC 1.4.1.13, 1.4.1.3, 1.4.1.4
   L-Glutamate + H2O + NADP+ <-> 2-Oxoglutarate + H+ + NADPH + Ammonium  (cytosol)
   Genes: k141_368_111 or k141_368_116 or (k141_107_36 and k141_368_235)

7. Glutamate synthase  NADH2, EC 1.4.1.14
   2-Oxoglutarate + L-Glutamine + H+ + NADH -> 2 L-Glutamate + NAD+  (cytosol)
   Genes: k141_107_36 or k141_349_170 or k141_368_235 or (k141_107_36 and k141_107_37)

8. Glutamate synthase (NADPH), EC 1.4.1.13
   2-Oxoglutarate + L-Glutamine + H+ + NADPH -> 2 L-Glutamate + NADP+  (cytosol)
   Genes: k141_107_36 or k141_349_170 or k141_368_235 or (k141_107_36 and k141_107_37) or (k141_107_36 and k141_368_235)